Vitamin B2 metabolism in Enterococcus faecalis B2864
Subsystem of AGORA2 Enterococcus faecalis B2864, a genome-scale metabolic model of Enterococcus faecalis B2864, version 2.01. It holds 6 reactions and 7 genes.

1. Ferroxidase (FERO), EC 1.16.3.1
   4 Fe2+ + 4 H+ + O2 -> 4 Fe3+ + 2 H2O  (cytosol)
   Genes: SOQ_RS20280 or SOQ_RS07750
   MetaNetX MNXR2250

2. GTP diphosphokinase (GTPDPK), EC 2.7.6.5
   ATP + GTP -> AMP + Guanosine 3-diphosphate 5-triphosphate + H+  (cytosol)
   Genes: SOQ_RS14320 or SOQ_RS17245
   MetaNetX MNXR69192

3. 5-Nucleotidase (dTMP) (NTD5_a), EC 3.1.3.35, 3.1.3.5, 3.1.3.89
   H2O + NMN -> phosphate + N-Ribosylnicotinamide  (cytosol)
   Genes: SOQ_RS04515
   MetaNetX MNXR15016

4. pyrimidine phosphatase (PMDPHT), EC 3.1.3.-
   5-Amino-6-(5-phosphoribitylamino)uracil + H2O -> 4-(1-D-Ribitylamino)-5-aminouracil + phosphate  (cytosol)
   Genes: 1157392.3.1005.peg
   MetaNetX MNXR4352

5. Riboflavin Kinase (RBFK), EC 2.7.1.26
   ATP + Riboflavin -> ADP + FMN + H+  (cytosol)
   Genes: 1157392.3.1248_17_19.peg
   KEGG R00549; MetaNetX MNXR103429

6. FMN Adenylyltransferase (FMNAT), EC 2.7.7.2
   ATP + FMN + H+ -> FAD + Diphosphate  (cytosol)
   Genes: 1157392.3.1248_17_19.peg
   Rhea 17240; KEGG R00161; MetaNetX MNXR95501